Propanoyl-CoA Degradation (SMP0478561)

Organism: Cetobacterium somerae ATCC BAA-474
Category: Metabolite Pathway / Metabolic
Propagated by homology from SMP0002069

Description
The degradation of propanoyl-CoA starts with propanoyl-CoA undergoing a decarboxylase reaction by reacting with hydrogen carbonate and ATP resulting in the release of a phosphate, an ADP, a hydrogen ion and an S-methylmalonyl-CoA. This compound in turn reacts through an epimerase reaction resulting in the release of a R-methylmalonyl-CoA. This compound in turn can undergo a reversible reaction through a methylmalonyl-CoA mutase resulting in the release of a succinyl-CoA. This compound can be converted back to R-methylmalonyl-CoA through a methylmalonyl-CoA mutase. Methylmalonyl-CoA can then be converted into propanoyl-CoA through a methylmalonyl CoA decarboxylase . This compound in turn reacts with a succinate through a propionyl-CoA succinate CoA transferase resulting in the release of a propanoate and a succinyl-CoA.